A KEGG organism pathway
Organism: Chlamydia trachomatis L1/440/LN (Prokaryotes > Bacteria > Chlamydiota > Chlamydia)
The steps and any description are KEGG's general ones. This genome's genes are matched to them by orthology.

[Reactions]
- Glycine => L-Serine. 5,10-Methylenetetrahydrofolate + Glycine + H2O <=> Tetrahydrofolate + L-Serine (R00945, EC 2.1.2.1). Catalysed by glycine hydroxymethyltransferase: L1440_00454.
- 2-Phospho-D-glycerate <=> Phosphoenolpyruvate. 2-Phospho-D-glycerate <=> Phosphoenolpyruvate + H2O (R00658, EC 4.2.1.11). Catalysed by enolase 1/2/3: L1440_00618.
- Oxaloacetate => (S)-Malate. (S)-Malate + NAD+ <=> Oxaloacetate + NADH + H+ (R00342, EC 1.1.1.37). Catalysed by malate dehydrogenase: L1440_00392.
- (2R)-3-Sulfolactate => 3-Sulfopyruvate. (2R)-3-Sulfolactate + NAD+ <=> 3-Sulfopyruvate + NADH + H+ (R07136, EC 1.1.1.37). Catalysed by malate dehydrogenase: L1440_00392.
- Glycerone phosphate <=> D-Fructose 1,6-bisphosphate. D-Fructose 1,6-bisphosphate <=> Glycerone phosphate + D-Glyceraldehyde 3-phosphate (R01068, EC 4.1.2.13). Catalysed by fructose-bisphosphate aldolase, class I: L1440_00220.
- D-Fructose 6-phosphate => D-Fructose 1,6-bisphosphate. ATP + D-Fructose 6-phosphate <=> ADP + D-Fructose 1,6-bisphosphate (R00756, EC 2.7.1.11). Catalysed by 6-phosphofructokinase 1: L1440_00208.
- L-Serine => 5,10-Methylenetetrahydromethanopterin. L-Serine + 5,6,7,8-Tetrahydromethanopterin <=> 5,10-Methylenetetrahydromethanopterin + Glycine + H2O (R09099, EC 2.1.2.1). Catalysed by glycine hydroxymethyltransferase: L1440_00454.
- 2-Phospho-D-glycerate <=> 3-Phospho-D-glycerate (R01518, EC 5.4.2.11). Catalysed by 2,3-bisphosphoglycerate-dependent phosphoglycerate mutase: L1440_00766.

[Compounds on the reference map, across all species]
CO2; Pyruvate; Acetyl-CoA; Acetate; Oxaloacetate; Glycine; Glyoxylate; Formate; L-Serine; Formaldehyde; Phosphoenolpyruvate; L-Tyrosine; D-Fructose 6-phosphate; Tetrahydrofolate; Glycerone phosphate; D-Glyceraldehyde 3-phosphate; Methanol; 5,10-Methylenetetrahydrofolate; (S)-Malate; Hydroxypyruvate; Glycerone; 3-Phospho-D-glycerate; D-Ribulose 5-phosphate; Methylamine; Acetyl phosphate; D-Xylulose 5-phosphate; CO; D-Glycerate; 2-Oxoadipate; D-Fructose 1,6-bisphosphate; Tyramine; Dimethylamine; Trimethylamine; Sulfoacetaldehyde; 2-Phospho-D-glycerate; Methanofuran; Coenzyme F420; Formylmethanofuran; O-Phospho-L-serine; S-Formylglutathione; N-Methyl-L-glutamate; Reduced coenzyme F420; Trimethylamine N-oxide; 5,6,7,8-Tetrahydromethanopterin; 5-Formyl-5,6,7,8-tetrahydromethanopterin; Methane; 3-Phosphonooxypyruvate; Coenzyme M; 2-(Methylthio)ethanesulfonate; 5,10-Methenyltetrahydromethanopterin; L-Malyl-CoA; 5,10-Methylenetetrahydromethanopterin; 5-Methyl-5,6,7,8-tetrahydromethanopterin; Coenzyme B; 5-Amino-6-(1-D-ribitylamino)uracil; Coenzyme M 7-mercaptoheptanoylthreonine-phosphate heterodisulfide; 3-Sulfopyruvate; D-arabino-Hex-3-ulose 6-phosphate; (2R)-O-Phospho-3-sulfolactate; (2R)-3-Sulfolactate; S-(Hydroxymethyl)glutathione; (R)-(Homo)2-citrate; 2-Oxopimelate; 2-Oxosuberate; 7-Oxoheptanoic acid; 7-Mercaptoheptanoic acid; 7-Mercaptoheptanoylthreonine; (-)-threo-Iso(homo)2-citrate; (R)-(Homo)3-citrate; (-)-threo-Iso(homo)3-citrate; 5-Methyl-H4SPT; Tetrahydrosarcinapterin; Coenzyme F420-3; Coenzyme F420-1; Coenzyme F420-0; 7,8-Didemethyl-8-hydroxy-5-deazariboflavin; (2S)-Lactyl-2-diphospho-5'-guanosine; (2S)-2-Phospholactate; cis-(Homo)2-aconitate; cis-(Homo)3-aconitate; gamma-Glutamyltyramine; (5-Formylfuran-3-yl)methyl phosphate; [5-(Aminomethyl)furan-3-yl]methyl phosphate; [5-(Aminomethyl)furan-3-yl]methyl diphosphate; (4-{4-[2-(gamma-L-Glutamylamino)ethyl]phenoxymethyl}furan-2-yl)methanamine; 5-Amino-5-(4-hydroxybenzyl)-6-(D-ribitylimino)-5,6-dihydrouracil; Dehydro coenzyme F420-0; Enolpyruvoyl-2-diphospho-5'-guanosine

The pathway described above: Methane metabolism - Chlamydia trachomatis L1/440/LN
KEGG pathway ctll00680
Class: Metabolism > Energy metabolism

Methane is metabolized principally by methanotrophs and methanogens in the global carbon cycle. Methanotrophs consume methane as the only source of carbon, while methanogens produce methane as a metabolic byproduct. Methylotrophs, which are microorganisms that can obtain energy for growth by oxidizing one-carbon compounds, such as methanol and methane, are situated between methanotrophs and methanogens. Methanogens can obtain energy for growth by converting a limited number of substrates to methane under anaerobic conditions. Three types of methanogenic pathways are known: CO2 to methane, methanol to methane, and acetate to methane. Methanogens use 2-mercaptoethanesulfonate (CoM; coenzyme M) as the terminal methyl carrier in methanogenesis and have four enzymes for CoM biosynthesis. Coenzyme B-Coenzyme M heterodisulfide reductase (Hdr), requiring for the final reaction steps of methanogenic pathway, is divided into two types: cytoplasmic HdrABC in most methanogens and membrane-bound HdrED in Methanosarcina species. In methanotrophs and methyltrophs methane is oxidized to form formaldehyde, which is at the diverging point for further oxidation to CO2 for energy source and assimilation for biosynthesis. There are three pathways that convert formaldehyde to C2 or C3 compounds: serine pathway, ribulose monophosphate pathway, and xylulose monophosphate pathway. The first two pathways are found in prokaryotes and the third is found in yeast. As a special case of methylotrophs, various amines can be used as carbon sources in trimethylamine metabolism.

[Related pathways]
- Glycolysis / Gluconeogenesis; Pentose phosphate pathway; Glycine, serine and threonine metabolism; Lysine biosynthesis; Glyoxylate and dicarboxylate metabolism; Other carbon fixation pathways; Riboflavin metabolism; Folate biosynthesis; Sulfur metabolism
